One subsystem of AGORA2 Escherichia coli MP020980 1, a genome-scale metabolic model of Escherichia coli MP020980 1, version 2.01: 15 reactions and 23 genes.

1. 4-amino-5-hydroxymethyl-2-methylpyrimidine synthetase
   5-amino-1-(5-phospho-D-ribosyl)imidazole + H2O => 4-Amino-5-hydroxymethyl-2-methylpyrimidine + glycolaldehyde + 0.5 O2 + phosphate  (cytosol)
   Genes: ECMP0209801_RS25610

2. hydroxymethylpyrimidine kinase (ATP), EC 2.7.1.49
   4-Amino-5-hydroxymethyl-2-methylpyrimidine + ATP => 4-Amino-2-methyl-5-phosphomethylpyrimidine + ADP + H+  (cytosol)
   Genes: ECMP0209801_RS14110

3. phosphomethylpyrimidine kinase, EC 2.7.4.7
   4-Amino-2-methyl-5-phosphomethylpyrimidine + ATP => 2-Methyl-4-amino-5-hydroxymethylpyrimidine diphosphate + ADP  (cytosol)
   Genes: 1125638.3.2763_18.peg

4. thiamine-phosphate diphosphorylase, EC 2.5.1.3
   2-Methyl-4-amino-5-hydroxymethylpyrimidine diphosphate + 4-Methyl-5-(2-phosphoethyl)-thiazole + H+ => Diphosphate + Thiamin monophosphate  (cytosol)
   Genes: ECMP0209801_RS25605

5. Thiamin Phosphatase, EC 3.1.3.1, 3.1.3.100, 3.1.3.2
   H2O + Thiamin monophosphate => phosphate + Thiamin  (cytosol)
   Genes: WP_003565727.1

6. thiamine kinase, EC 2.7.1.89
   ATP + Thiamin => ADP + H+ + Thiamin monophosphate  (cytosol)
   Genes: WP_001116556.1 or ECMP0209801_RS08685

7. thiamine-phosphate kinase, EC 2.7.4.16
   ATP + Thiamin monophosphate => ADP + Thiamine diphosphate  (cytosol)
   Genes: ECMP0209801_RS04950 or WP_000742090.1

8. Thiamine-phosphate diphosphorylase
   2-Methyl-4-amino-5-hydroxymethylpyrimidine diphosphate + 4-Methyl-5-[2-(phosphonooxy)ethyl]-1,3-thiazole-2-carboxylate + 2 H+ <=> CO2 + Diphosphate + Thiamin monophosphate  (cytosol)
   Genes: 1125638.3.5030_5.peg

9. thiaminase, EC 3.5.99.2
   H2O + Thiamin => 4-Amino-5-hydroxymethyl-2-methylpyrimidine + 4-Methyl-5-(2-hydroxyethyl)-thiazole + H+  (cytosol)
   Genes: WP_001237072.1 or WP_000766900.1 or ECMP0209801_RS06115

10. hydroxyethylthiazole kinase, EC 2.7.1.50
   4-Methyl-5-(2-hydroxyethyl)-thiazole + ATP => 4-Methyl-5-(2-phosphoethyl)-thiazole + ADP + H+  (cytosol)
   Genes: WP_001195590.1 or ECMP0209801_RS14115

11. 4-amino-2-methyl-5-phosphomethylpyrimidine synthetase
   5-amino-1-(5-phospho-D-ribosyl)imidazole + H2O + NAD+ => 4-Amino-2-methyl-5-phosphomethylpyrimidine + 2 Formate + 3 H+ + NADH  (cytosol)

12. 4-amino-2-methyl-5-phosphomethylpyrimidine synthetase
   5-amino-1-(5-phospho-D-ribosyl)imidazole + S-Adenosyl-L-methionine => 4-Amino-2-methyl-5-phosphomethylpyrimidine + carbon monoxide + 5-Deoxyadenosine + Formate + 2 H+ + L-methionine  (cytosol)
   Genes: 1125638.3.5031_16.peg

13. tRNA uracil 4-sulfurtransferase
   Adenylyl-[ThiS protein] + S-sulfanylcysteine-[IscS protein] + NADPH <=> AMP + HS-[IscS protein] + NADP+ + Thiocarboxy-[ThiS protein]  (cytosol)
   Genes: 1125638.3.958_21.peg

14. Thiazole synthase
   1-deoxy-D-xylulose 5-phosphate + Iminoglycine + Thiocarboxy-[ThiS protein] <=> 2-[(2R,5Z)-2-Carboxy-4-methylthiazol-5(2H)-ylidene]ethyl phosphate + 2 H2O + H+ + [ThiS protein]  (cytosol)
   Genes: 1125638.3.5027.peg

15. thiazole phosphate synthesis
   ATP + L-cysteine + 1-deoxy-D-xylulose 5-phosphate + L-tyrosine => 4-Hydroxy-benzyl alcohol + 4-Methyl-5-(2-phosphoethyl)-thiazole + L-alanine + AMP + CO2 + H2O + H+ + Diphosphate  (cytosol)
   Genes: ECMP0209801_RS25590 and unknown gene and ECMP0209801_RS25600 and unknown gene and WP_000144602.1 and (WP_001166230.1 or ECMP0209801_RS25595)

Genes: ECMP0209801_RS25610, 1125638.3.5031_16.peg, 1125638.3.5027.peg, WP_001195590.1, ECMP0209801_RS14115, ECMP0209801_RS14110, 1125638.3.2763_18.peg, 1125638.3.958_21.peg, WP_003565727.1, ECMP0209801_RS25590, ECMP0209801_RS25600, WP_000144602.1, WP_001166230.1, ECMP0209801_RS25595, WP_001116556.1, ECMP0209801_RS08685, WP_001237072.1, WP_000766900.1, ECMP0209801_RS06115, ECMP0209801_RS04950, WP_000742090.1, ECMP0209801_RS25605, 1125638.3.5030_5.peg

Subsystem: Thiamine metabolism